A KEGG organism pathway
Organism: Sellimonas catena (Prokaryotes > Bacteria > Clostridia > Sellimonas)
Genes are placed on KEGG's reference pathway by orthology. The organism may not use every step.
Only part of this genome's gene assignments is listed here. (part 1 of 3)

Reaction sequence 1 (genes listed for only part of it)
1. Acetyl-[acyl-carrier protein] + Malonyl-[acyl-carrier protein] <=> Acetoacetyl-[acp]. Acetyl-[acyl-carrier protein] + Malonyl-[acyl-carrier protein] <=> Acetoacetyl-[acp] + CO2 + Acyl-carrier protein (R04355, EC 2.3.1.179). Catalysed by 3-oxoacyl-[acyl-carrier-protein] synthase II: fabF (ACI3DN_08555).
2. Acetoacetyl-[acp] <=> (3R)-3-Hydroxybutanoyl-[acyl-carrier protein]. Reaction R04533.
3. (3R)-3-Hydroxybutanoyl-[acyl-carrier protein] <=> But-2-enoyl-[acyl-carrier protein]. (3R)-3-Hydroxybutanoyl-[acyl-carrier protein] <=> But-2-enoyl-[acyl-carrier protein] + H2O (R04428, EC 4.2.1.59). Catalysed by 3-hydroxyacyl-[acyl-carrier-protein] dehydratase: fabZ (ACI3DN_08565).
4. But-2-enoyl-[acyl-carrier protein] <=> Butyryl-[acp]. Butyryl-[acp] + NAD+ <=> But-2-enoyl-[acyl-carrier protein] + NADH + H+ (R04429, EC 1.3.1.9). Catalysed by enoyl-[acyl-carrier protein] reductase II: fabK (ACI3DN_08540).
5. Butyryl-[acp] + Malonyl-[acyl-carrier protein] <=> 3-Oxohexanoyl-[acp]. Butyryl-[acp] + Malonyl-[acyl-carrier protein] <=> 3-Oxohexanoyl-[acp] + CO2 + Acyl-carrier protein (R04952, EC 2.3.1.179). Catalysed by 3-oxoacyl-[acyl-carrier-protein] synthase II: fabF.
6. 3-Oxohexanoyl-[acp] <=> (3R)-3-Hydroxyhexanoyl-[acyl-carrier protein]. Reaction R04953.
7. (3R)-3-Hydroxyhexanoyl-[acyl-carrier protein] <=> trans-Hex-2-enoyl-[acp]. (3R)-3-Hydroxyhexanoyl-[acyl-carrier protein] <=> trans-Hex-2-enoyl-[acp] + H2O (R04954, EC 4.2.1.59). Catalysed by 3-hydroxyacyl-[acyl-carrier-protein] dehydratase: fabZ.
8. trans-Hex-2-enoyl-[acp] <=> Hexanoyl-[acp]. Hexanoyl-[acp] + NAD+ <=> trans-Hex-2-enoyl-[acp] + NADH + H+ (R04955, EC 1.3.1.9). Catalysed by enoyl-[acyl-carrier protein] reductase II: fabK.
9. Hexanoyl-[acp] + Malonyl-[acyl-carrier protein] <=> 3-Oxooctanoyl-[acp]. Hexanoyl-[acp] + Malonyl-[acyl-carrier protein] <=> 3-Oxooctanoyl-[acp] + CO2 + Acyl-carrier protein (R04957, EC 2.3.1.179). Catalysed by 3-oxoacyl-[acyl-carrier-protein] synthase II: fabF.
10. 3-Oxooctanoyl-[acp] <=> (3R)-3-Hydroxyoctanoyl-[acyl-carrier protein]. Reaction R04536.
11. (3R)-3-Hydroxyoctanoyl-[acyl-carrier protein] <=> trans-Oct-2-enoyl-[acp]. (3R)-3-Hydroxyoctanoyl-[acyl-carrier protein] <=> trans-Oct-2-enoyl-[acp] + H2O (R04537, EC 4.2.1.59). Catalysed by 3-hydroxyacyl-[acyl-carrier-protein] dehydratase: fabZ.
12. trans-Oct-2-enoyl-[acp] <=> Octanoyl-[acp]. Octanoyl-[acp] + NAD+ <=> trans-Oct-2-enoyl-[acp] + NADH + H+ (R04958, EC 1.3.1.9). Catalysed by enoyl-[acyl-carrier protein] reductase II: fabK.
13. Octanoyl-[acp] + Malonyl-[acyl-carrier protein] <=> 3-Oxodecanoyl-[acp]. Octanoyl-[acp] + Malonyl-[acyl-carrier protein] <=> 3-Oxodecanoyl-[acp] + CO2 + Acyl-carrier protein (R04960, EC 2.3.1.179). Catalysed by 3-oxoacyl-[acyl-carrier-protein] synthase II: fabF.
14. 3-Oxodecanoyl-[acp] <=> (3R)-3-Hydroxydecanoyl-[acyl-carrier protein]. Reaction R04534.
15. (3R)-3-Hydroxydecanoyl-[acyl-carrier protein] <=> trans-Dec-2-enoyl-[acp]. (3R)-3-Hydroxydecanoyl-[acyl-carrier protein] <=> trans-Dec-2-enoyl-[acp] + H2O (R04535, EC 4.2.1.59). Catalysed by 3-hydroxyacyl-[acyl-carrier-protein] dehydratase: fabZ.
16. trans-Dec-2-enoyl-[acp] <=> Decanoyl-[acp]. Decanoyl-[acp] + NAD+ <=> trans-Dec-2-enoyl-[acp] + NADH + H+ (R04961, EC 1.3.1.9). Catalysed by enoyl-[acyl-carrier protein] reductase II: fabK.
17. Decanoyl-[acp] + Malonyl-[acyl-carrier protein] <=> 3-Oxododecanoyl-[acp]. Decanoyl-[acp] + Malonyl-[acyl-carrier protein] <=> 3-Oxododecanoyl-[acp] + CO2 + Acyl-carrier protein (R04963, EC 2.3.1.179). Catalysed by 3-oxoacyl-[acyl-carrier-protein] synthase II: fabF.
18. 3-Oxododecanoyl-[acp] <=> (3R)-3-Hydroxydodecanoyl-[acyl-carrier protein]. Reaction R04964.
19. (3R)-3-Hydroxydodecanoyl-[acyl-carrier protein] <=> trans-Dodec-2-enoyl-[acp]. (3R)-3-Hydroxydodecanoyl-[acyl-carrier protein] <=> trans-Dodec-2-enoyl-[acp] + H2O (R04965, EC 4.2.1.59). Catalysed by 3-hydroxyacyl-[acyl-carrier-protein] dehydratase: fabZ.
20. trans-Dodec-2-enoyl-[acp] <=> Dodecanoyl-[acyl-carrier protein]. Dodecanoyl-[acyl-carrier protein] + NAD+ <=> trans-Dodec-2-enoyl-[acp] + NADH + H+ (R04724, EC 1.3.1.9). Catalysed by enoyl-[acyl-carrier protein] reductase II: fabK.
21. Dodecanoyl-[acyl-carrier protein] + Malonyl-[acyl-carrier protein] <=> 3-Oxotetradecanoyl-[acp]. Dodecanoyl-[acyl-carrier protein] + Malonyl-[acyl-carrier protein] <=> 3-Oxotetradecanoyl-[acp] + CO2 + Acyl-carrier protein (R04726, EC 2.3.1.179). Catalysed by 3-oxoacyl-[acyl-carrier-protein] synthase II: fabF.
22. 3-Oxotetradecanoyl-[acp] <=> (3R)-3-Hydroxytetradecanoyl-[acyl-carrier protein]. Reaction R04566.
23. (3R)-3-Hydroxytetradecanoyl-[acyl-carrier protein] <=> trans-Tetradec-2-enoyl-[acp]. (3R)-3-Hydroxytetradecanoyl-[acyl-carrier protein] <=> trans-Tetradec-2-enoyl-[acp] + H2O (R04568, EC 4.2.1.59). Catalysed by 3-hydroxyacyl-[acyl-carrier-protein] dehydratase: fabZ.
24. trans-Tetradec-2-enoyl-[acp] <=> Tetradecanoyl-[acp]. Tetradecanoyl-[acp] + NAD+ <=> trans-Tetradec-2-enoyl-[acp] + NADH + H+ (R04966, EC 1.3.1.9). Catalysed by enoyl-[acyl-carrier protein] reductase II: fabK.
25. Tetradecanoyl-[acp] + Malonyl-[acyl-carrier protein] <=> 3-Oxohexadecanoyl-[acp]. Tetradecanoyl-[acp] + Malonyl-[acyl-carrier protein] <=> 3-Oxohexadecanoyl-[acp] + CO2 + Acyl-carrier protein (R04968, EC 2.3.1.179). Catalysed by 3-oxoacyl-[acyl-carrier-protein] synthase II: fabF.
26. 3-Oxohexadecanoyl-[acp] <=> (3R)-3-Hydroxypalmitoyl-[acyl-carrier protein]. Reaction R04543.
27. (3R)-3-Hydroxypalmitoyl-[acyl-carrier protein] <=> trans-Hexadec-2-enoyl-[acp]. (3R)-3-Hydroxypalmitoyl-[acyl-carrier protein] <=> trans-Hexadec-2-enoyl-[acp] + H2O (R04544, EC 4.2.1.59). Catalysed by 3-hydroxyacyl-[acyl-carrier-protein] dehydratase: fabZ.
28. trans-Hexadec-2-enoyl-[acp] <=> Hexadecanoyl-[acp]. Hexadecanoyl-[acp] + NAD+ <=> trans-Hexadec-2-enoyl-[acp] + NADH + H+ (R04969, EC 1.3.1.9). Catalysed by enoyl-[acyl-carrier protein] reductase II: fabK.

Reaction sequence 2
1. Pyruvate <=> (S)-2-Acetolactate. (S)-2-Acetolactate + CO2 <=> 2 Pyruvate (R00226, EC 2.2.1.6). Catalysed by acetolactate synthase I/II/III large subunit: ilvB (ACI3DN_12235), ilvB (ACI3DN_15220); acetolactate synthase I/III small subunit: ilvN (ACI3DN_12240), ilvN (ACI3DN_17980).
2. (S)-2-Acetolactate <=> 3-Hydroxy-3-methyl-2-oxobutanoic acid (R05071, EC 1.1.1.86). Catalysed by ketol-acid reductoisomerase: ilvC (ACI3DN_17975).
3. 3-Hydroxy-3-methyl-2-oxobutanoic acid => (R)-2,3-Dihydroxy-3-methylbutanoate. (R)-2,3-Dihydroxy-3-methylbutanoate + NADP+ <=> 3-Hydroxy-3-methyl-2-oxobutanoic acid + NADPH + H+ (R04440, EC 1.1.1.86). Catalysed by ketol-acid reductoisomerase: ilvC.
Alternative to steps 2-3: (S)-2-Acetolactate => (R)-2,3-Dihydroxy-3-methylbutanoate. (R)-2,3-Dihydroxy-3-methylbutanoate + NADP+ <=> (S)-2-Acetolactate + NADPH + H+ (R04439, EC 1.1.1.86). Catalysed by ketol-acid reductoisomerase: ilvC.
4. (R)-2,3-Dihydroxy-3-methylbutanoate <=> 3-Methyl-2-oxobutanoic acid. (R)-2,3-Dihydroxy-3-methylbutanoate <=> 3-Methyl-2-oxobutanoic acid + H2O (R04441, EC 4.2.1.9). Catalysed by dihydroxy-acid dehydratase: ilvD (ACI3DN_07325), ilvD (ACI3DN_15225).
5. 3-Methyl-2-oxobutanoic acid <=> L-Valine. L-Valine + 2-Oxoglutarate <=> 3-Methyl-2-oxobutanoic acid + L-Glutamate (R01214, EC 2.6.1.42). Catalysed by branched-chain amino acid aminotransferase: ACI3DN_12245.
6. New starting compound: 2-Oxobutanoate <=> (S)-2-Aceto-2-hydroxybutanoate. Pyruvate + 2-Oxobutanoate <=> (S)-2-Aceto-2-hydroxybutanoate + CO2 (R08648, EC 2.2.1.6). Catalysed by acetolactate synthase I/II/III large subunit: ilvB; acetolactate synthase I/III small subunit: ilvN.
7. (S)-2-Aceto-2-hydroxybutanoate <=> (R)-3-Hydroxy-3-methyl-2-oxopentanoate (R05069, EC 1.1.1.86). Catalysed by ketol-acid reductoisomerase: ilvC.
8. (R)-3-Hydroxy-3-methyl-2-oxopentanoate => (R)-2,3-Dihydroxy-3-methylpentanoate. (R)-2,3-Dihydroxy-3-methylpentanoate + NADP+ <=> (R)-3-Hydroxy-3-methyl-2-oxopentanoate + NADPH + H+ (R05068, EC 1.1.1.86). Catalysed by ketol-acid reductoisomerase: ilvC.
9. (R)-2,3-Dihydroxy-3-methylpentanoate <=> (S)-3-Methyl-2-oxopentanoic acid. (R)-2,3-Dihydroxy-3-methylpentanoate <=> (S)-3-Methyl-2-oxopentanoic acid + H2O (R05070, EC 4.2.1.9). Catalysed by dihydroxy-acid dehydratase: ilvD.
10. (S)-3-Methyl-2-oxopentanoic acid <=> L-Isoleucine. L-Isoleucine + 2-Oxoglutarate <=> (S)-3-Methyl-2-oxopentanoic acid + L-Glutamate (R02199, EC 2.6.1.42). Catalysed by branched-chain amino acid aminotransferase: ACI3DN_12245.

Reaction sequence 3 (genes listed for only part of it)
1. alpha-D-Glucose <=> alpha-D-Glucose 6-phosphate. Reaction R01786 or R02189 or R09085.
2. alpha-D-Glucose 6-phosphate <=> D-Fructose 6-phosphate. Reaction R13199.
3. D-Fructose 6-phosphate <=> D-Fructose 1,6-bisphosphate. ATP + D-Fructose 6-phosphate <=> ADP + D-Fructose 1,6-bisphosphate (R00756, EC 2.7.1.11). Catalysed by 6-phosphofructokinase 1: pfkA (ACI3DN_08160); ATP-dependent phosphofructokinase / diphosphate-dependent phosphofructokinase: ACI3DN_00630, ACI3DN_06850.
4. D-Fructose 1,6-bisphosphate <=> Glycerone phosphate + D-Glyceraldehyde 3-phosphate. Reaction R01068.
5. Glycerone phosphate <=> D-Glyceraldehyde 3-phosphate. D-Glyceraldehyde 3-phosphate <=> Glycerone phosphate (R01015, EC 5.3.1.1). Catalysed by triosephosphate isomerase (TIM): tpiA (ACI3DN_17430).
6. D-Glyceraldehyde 3-phosphate <=> 3-Phospho-D-glyceroyl phosphate. D-Glyceraldehyde 3-phosphate + Orthophosphate + NAD+ <=> 3-Phospho-D-glyceroyl phosphate + NADH + H+ (R01061, EC 1.2.1.12). Catalysed by glyceraldehyde 3-phosphate dehydrogenase (phosphorylating): gap (ACI3DN_17440).
7. 3-Phospho-D-glyceroyl phosphate <=> 3-Phospho-D-glycerate. Reaction R01512.
8. 3-Phospho-D-glycerate <=> 2-Phospho-D-glycerate. 2-Phospho-D-glycerate <=> 3-Phospho-D-glycerate (R01518, EC 5.4.2.12). Catalysed by 2,3-bisphosphoglycerate-independent phosphoglycerate mutase: gpmI (ACI3DN_17420).
9. 2-Phospho-D-glycerate <=> Phosphoenolpyruvate. 2-Phospho-D-glycerate <=> Phosphoenolpyruvate + H2O (R00658, EC 4.2.1.11). Catalysed by enolase 1/2/3: eno (ACI3DN_00385).
10. Phosphoenolpyruvate <=> Pyruvate. ATP + Pyruvate <=> ADP + Phosphoenolpyruvate (R00200, EC 2.7.1.40). Catalysed by pyruvate kinase: pyk (ACI3DN_17395).

Reaction sequence 4 (genes listed for only part of it)
1. Cob(II)yrinate a,c diamide <=> Adenosyl cobyrinate a,c diamide. Reaction R12184.
2. Adenosyl cobyrinate a,c diamide <=> Adenosyl cobyrinate hexaamide. Reaction R05225.
3. Adenosyl cobyrinate hexaamide <=> Adenosyl cobinamide. ATP + Adenosyl cobyrinate hexaamide + (R)-1-Aminopropan-2-ol <=> ADP + Orthophosphate + Adenosyl cobinamide (R07302, EC 6.3.1.10). Catalysed by adenosylcobinamide-phosphate synthase: cbiB (ACI3DN_08720).
4. Adenosyl cobinamide <=> Adenosyl cobinamide phosphate. Adenosyl cobinamide + ATP <=> Adenosyl cobinamide phosphate + ADP (R05221, EC 2.7.1.156). Catalysed by adenosylcobinamide kinase / adenosylcobinamide-phosphate guanylyltransferase: ACI3DN_08650. Alternatively: Adenosyl cobinamide + GTP <=> Adenosyl cobinamide phosphate + GDP (R06558, EC 2.7.1.156). Catalysed by adenosylcobinamide kinase / adenosylcobinamide-phosphate guanylyltransferase: ACI3DN_08650.
Alternative to steps 3-4: Adenosyl cobyrinate hexaamide <=> Adenosyl cobinamide phosphate. Adenosyl cobyrinate hexaamide + D-1-Aminopropan-2-ol O-phosphate + ATP <=> Adenosyl cobinamide phosphate + ADP + Orthophosphate (R06529, EC 6.3.1.10). Catalysed by adenosylcobinamide-phosphate synthase: cbiB.
5. Adenosyl cobinamide phosphate <=> Adenosine-GDP-cobinamide. Adenosyl cobinamide phosphate + GTP <=> Adenosine-GDP-cobinamide + Diphosphate (R05222, EC 2.7.7.62). Catalysed by adenosylcobinamide kinase / adenosylcobinamide-phosphate guanylyltransferase: ACI3DN_08650.
6. New starting compound: Dimethylbenzimidazole <=> N1-(5-Phospho-alpha-D-ribosyl)-5,6-dimethylbenzimidazole. Nicotinate D-ribonucleotide + Dimethylbenzimidazole <=> Nicotinate + N1-(5-Phospho-alpha-D-ribosyl)-5,6-dimethylbenzimidazole + H+ (R04148, EC 2.4.2.21). Catalysed by nicotinate-nucleotide--dimethylbenzimidazole phosphoribosyltransferase: cobT (ACI3DN_08705).
7. N1-(5-Phospho-alpha-D-ribosyl)-5,6-dimethylbenzimidazole <=> alpha-Ribazole. Reaction R04594.
8. Adenosine-GDP-cobinamide + alpha-Ribazole <=> Cobamide coenzyme. Reaction R05223.

Reaction sequence 5
1. D-Fructose 6-phosphate + D-Glyceraldehyde 3-phosphate <=> D-Erythrose 4-phosphate + D-Xylulose 5-phosphate (R01067, EC 2.2.1.1). Catalysed by transketolase: ACI3DN_06885.
2. D-Erythrose 4-phosphate + D-Fructose 6-phosphate <=> Sedoheptulose 7-phosphate + D-Glyceraldehyde 3-phosphate. Sedoheptulose 7-phosphate + D-Glyceraldehyde 3-phosphate <=> D-Erythrose 4-phosphate + D-Fructose 6-phosphate (R08575, EC 2.2.1.2). Catalysed by transaldolase: fsa (ACI3DN_06875).
3. Sedoheptulose 7-phosphate + D-Glyceraldehyde 3-phosphate <=> D-Ribose 5-phosphate + D-Xylulose 5-phosphate (R01641, EC 2.2.1.1). Catalysed by transketolase: ACI3DN_06885.
4. D-Xylulose 5-phosphate <=> D-Ribulose 5-phosphate. D-Ribulose 5-phosphate <=> D-Xylulose 5-phosphate (R01529, EC 5.1.3.1). Catalysed by ribulose-phosphate 3-epimerase: rpe (ACI3DN_11490).
5. D-Ribulose 5-phosphate <=> D-Ribose 5-phosphate. D-Ribose 5-phosphate <=> D-Ribulose 5-phosphate (R01056, EC 5.3.1.6). Catalysed by ribose 5-phosphate isomerase B: rpiB (ACI3DN_03700).

Reaction sequence 6 (genes listed for only part of it)
1. L-Aspartate <=> 4-Phospho-L-aspartate. Reaction R00480.
2. 4-Phospho-L-aspartate <=> L-Aspartate 4-semialdehyde. L-Aspartate 4-semialdehyde + Orthophosphate + NADP+ <=> 4-Phospho-L-aspartate + NADPH + H+ (R02291, EC 1.2.1.11). Catalysed by aspartate-semialdehyde dehydrogenase: asd (ACI3DN_17520).
3. L-Aspartate 4-semialdehyde <=> (2S,4S)-4-Hydroxy-2,3,4,5-tetrahydrodipicolinate. Reaction R10147.
4. (2S,4S)-4-Hydroxy-2,3,4,5-tetrahydrodipicolinate <=> 2,3,4,5-Tetrahydrodipicolinate. 2,3,4,5-Tetrahydrodipicolinate + NAD+ + H2O <=> (2S,4S)-4-Hydroxy-2,3,4,5-tetrahydrodipicolinate + NADH + H+ (R04198, EC 1.17.1.8). Catalysed by 4-hydroxy-tetrahydrodipicolinate reductase: dapB (ACI3DN_18835). Alternatively: 2,3,4,5-Tetrahydrodipicolinate + NADP+ + H2O <=> (2S,4S)-4-Hydroxy-2,3,4,5-tetrahydrodipicolinate + NADPH + H+ (R04199, EC 1.17.1.8). Catalysed by 4-hydroxy-tetrahydrodipicolinate reductase: dapB.
5. 2,3,4,5-Tetrahydrodipicolinate <=> LL-2,6-Diaminoheptanedioate. Reaction R07613.
6. LL-2,6-Diaminoheptanedioate <=> meso-2,6-Diaminoheptanedioate (R02735, EC 5.1.1.7). Catalysed by diaminopimelate epimerase: dapF (ACI3DN_10840).
7. meso-2,6-Diaminoheptanedioate <=> L-Lysine. Reaction R00451.

Reaction sequence 7 (genes listed for only part of it)
1. L-Valine <=> 3-Methyl-2-oxobutanoic acid. Reaction R01214 (ACI3DN_12245), as in step 5 of reaction sequence 2.
2. 3-Methyl-2-oxobutanoic acid <=> 2-Dehydropantoate. 5,10-Methylenetetrahydrofolate + 3-Methyl-2-oxobutanoic acid + H2O <=> Tetrahydrofolate + 2-Dehydropantoate (R01226, EC 2.1.2.11). Catalysed by 3-methyl-2-oxobutanoate hydroxymethyltransferase: panB (ACI3DN_16310).
3. 2-Dehydropantoate <=> (R)-Pantoate. Reaction R02472.
4. New starting compound: L-Aspartate <=> beta-Alanine. L-Aspartate <=> beta-Alanine + CO2 (R00489, EC 4.1.1.11). Catalysed by aspartate 1-decarboxylase: panD (ACI3DN_16300).
5. (R)-Pantoate + beta-Alanine <=> Pantothenate. ATP + (R)-Pantoate + beta-Alanine <=> AMP + Diphosphate + Pantothenate (R02473, EC 6.3.2.1). Catalysed by pantoate--beta-alanine ligase: panC (ACI3DN_16305).

Reaction sequence 8
1. 3-Methyl-2-oxobutanoic acid + Acetyl-CoA <=> alpha-Isopropylmalate. alpha-Isopropylmalate + CoA <=> Acetyl-CoA + 3-Methyl-2-oxobutanoic acid + H2O (R01213, EC 2.3.3.13). Catalysed by 2-isopropylmalate synthase: leuA (ACI3DN_11890).
2. alpha-Isopropylmalate => (2R,3S)-3-Isopropylmalate. alpha-Isopropylmalate <=> 2-Isopropylmaleate + H2O (R03968, EC 4.2.1.33). Catalysed by 3-isopropylmalate/(R)-2-methylmalate dehydratase large subunit: leuC (ACI3DN_18685); 3-isopropylmalate/(R)-2-methylmalate dehydratase small subunit: leuD (ACI3DN_18680). Then: (2R,3S)-3-Isopropylmalate <=> 2-Isopropylmaleate + H2O (R04001, EC 4.2.1.33). Catalysed by 3-isopropylmalate/(R)-2-methylmalate dehydratase large subunit: leuC; 3-isopropylmalate/(R)-2-methylmalate dehydratase small subunit: leuD.
3. (2R,3S)-3-Isopropylmalate <=> 4-Methyl-2-oxopentanoate. (2R,3S)-3-Isopropylmalate + NAD+ <=> (2S)-2-Isopropyl-3-oxosuccinate + NADH + H+ (R04426, EC 1.1.1.85). Catalysed by 3-isopropylmalate dehydrogenase: leuB (ACI3DN_15230). Then: 4-Methyl-2-oxopentanoate + CO2 <=> (2S)-2-Isopropyl-3-oxosuccinate (R01652). Non-enzymatic.

Reaction sequence 9 (genes listed for only part of it)
1. Pyruvate + Thiamin diphosphate => 2-(alpha-Hydroxyethyl)thiamine diphosphate. Pyruvate + Thiamin diphosphate <=> 2-(alpha-Hydroxyethyl)thiamine diphosphate + CO2 (R00014, EC 2.2.1.6). Catalysed by acetolactate synthase I/II/III large subunit: ilvB; acetolactate synthase I/III small subunit: ilvN.
2. 2-(alpha-Hydroxyethyl)thiamine diphosphate + Enzyme N6-(lipoyl)lysine => [Dihydrolipoyllysine-residue acetyltransferase] S-acetyldihydrolipoyllysine + Thiamin diphosphate. Reaction R03270.
3. [Dihydrolipoyllysine-residue acetyltransferase] S-acetyldihydrolipoyllysine => Acetyl-CoA + Enzyme N6-(dihydrolipoyl)lysine. Reaction R02569.
Alternative to steps 1-3: Pyruvate <=> Acetyl-CoA. Pyruvate + CoA + NAD+ <=> Acetyl-CoA + CO2 + NADH + H+ (R00209, EC 1.2.1.104). Catalysed by dihydrolipoyl dehydrogenase: lpdA (ACI3DN_07720). Alternatively: 2 Reduced ferredoxin + Acetyl-CoA + CO2 + 2 H+ <=> 2 Oxidized ferredoxin + Pyruvate + CoA (R01196, EC 1.2.7.1). Catalysed by pyruvate-ferredoxin/flavodoxin oxidoreductase: nifJ (ACI3DN_11505). Alternatively: Pyruvate + CoA + Oxidized flavodoxin <=> Acetyl-CoA + CO2 + Reduced flavodoxin (R10866, EC 1.2.8.1). Catalysed by pyruvate-ferredoxin/flavodoxin oxidoreductase: nifJ.
4. Enzyme N6-(dihydrolipoyl)lysine <=> Enzyme N6-(lipoyl)lysine. Enzyme N6-(dihydrolipoyl)lysine + NAD+ <=> Enzyme N6-(lipoyl)lysine + NADH + H+ (R07618, EC 1.8.1.4). Catalysed by dihydrolipoyl dehydrogenase: lpdA.

Reaction sequence 10 (genes listed for only part of it)
1. D-Glucose 1-phosphate <=> dTDP-glucose. dTTP + D-Glucose 1-phosphate <=> Diphosphate + dTDP-glucose (R02328, EC 2.7.7.24). Catalysed by glucose-1-phosphate thymidylyltransferase: rfbA (ACI3DN_12640).
2. dTDP-glucose <=> dTDP-4-oxo-6-deoxy-D-glucose. dTDP-glucose <=> dTDP-4-oxo-6-deoxy-D-glucose + H2O (R06513, EC 4.2.1.46). Catalysed by dTDP-glucose 4,6-dehydratase: rfbB (ACI3DN_12635).
3. dTDP-4-oxo-6-deoxy-D-glucose <=> dTDP-4-dehydro-beta-L-rhamnose (R06514, EC 5.1.3.13). Catalysed by dTDP-4-dehydrorhamnose 3,5-epimerase: rfbC (ACI3DN_12625).
4. dTDP-4-dehydro-beta-L-rhamnose <=> dTDP-L-rhamnose. Reaction R02777.

Reaction sequence 11 (genes listed for only part of it)
1. D-Glucose 1-phosphate <=> UDP-glucose. Reaction R00289.
2. UDP-glucose <=> Amylose. Reaction R00292.
3. From the substrate of step 1: D-Glucose 1-phosphate <=> ADP-glucose. ATP + D-Glucose 1-phosphate <=> Diphosphate + ADP-glucose (R00948, EC 2.7.7.27). Catalysed by glucose-1-phosphate adenylyltransferase: ACI3DN_06595, glgD (ACI3DN_06600).
4. ADP-glucose <=> Amylose. ADP-glucose + Amylose <=> ADP + Amylose (R02421, EC 2.4.1.21). Catalysed by starch synthase: glgA (ACI3DN_17725).
5. Amylose <=> Starch (R02110, EC 2.4.1.18). Catalysed by 1,4-alpha-glucan branching enzyme: glgB (ACI3DN_04890).

Reaction sequence 12 (genes listed for only part of it)
1. 5-(2-Hydroxyethyl)-4-methylthiazole <=> 4-Methyl-5-(2-phosphooxyethyl)thiazole. ATP + 5-(2-Hydroxyethyl)-4-methylthiazole <=> ADP + 4-Methyl-5-(2-phosphooxyethyl)thiazole (R04448, EC 2.7.1.50). Catalysed by hydroxyethylthiazole kinase: thiM (ACI3DN_08220).
2. New starting compound: 4-Amino-5-hydroxymethyl-2-methylpyrimidine <=> 4-Amino-2-methyl-5-(phosphooxymethyl)pyrimidine. ATP + 4-Amino-5-hydroxymethyl-2-methylpyrimidine <=> ADP + 4-Amino-2-methyl-5-(phosphooxymethyl)pyrimidine (R03471, EC 2.7.1.49). Catalysed by hydroxymethylpyrimidine/phosphomethylpyrimidine kinase: thiD (ACI3DN_08235).
3. 4-Amino-2-methyl-5-(phosphooxymethyl)pyrimidine <=> 4-Amino-5-hydroxymethyl-2-methylpyrimidine diphosphate. ATP + 4-Amino-2-methyl-5-(phosphooxymethyl)pyrimidine <=> ADP + 4-Amino-5-hydroxymethyl-2-methylpyrimidine diphosphate (R04509, EC 2.7.4.7). Catalysed by hydroxymethylpyrimidine/phosphomethylpyrimidine kinase: thiD.
4. 4-Amino-5-hydroxymethyl-2-methylpyrimidine diphosphate + 4-Methyl-5-(2-phosphooxyethyl)thiazole <=> Thiamin monophosphate. Reaction R03223.

Reaction sequence 13
1. L-Serine <=> O-Acetyl-L-serine. L-Serine + Acetyl-CoA <=> O-Acetyl-L-serine + CoA (R00586, EC 2.3.1.30). Catalysed by serine O-acetyltransferase: epsC (ACI3DN_02235).
2. O-Acetyl-L-serine + Hydrogen sulfide <=> L-Cysteine. O-Acetyl-L-serine + Hydrogen sulfide <=> L-Cysteine + Acetate (R00897, EC 2.5.1.47). Catalysed by cysteine synthase: cysK (ACI3DN_00060), cysK (ACI3DN_09045).

Reaction sequence 14 (genes listed for only part of it)
1. D-Galactose <=> alpha-D-Galactose. Reaction R10619.
2. alpha-D-Galactose <=> alpha-D-Galactose 1-phosphate. Reaction R01092.
3. alpha-D-Galactose 1-phosphate + UDP-glucose <=> UDP-alpha-D-galactose + D-Glucose 1-phosphate. UDP-glucose + alpha-D-Galactose 1-phosphate <=> D-Glucose 1-phosphate + UDP-alpha-D-galactose (R00955, EC 2.7.7.12). Catalysed by UDPglucose--hexose-1-phosphate uridylyltransferase: galT (ACI3DN_15570).
4. UDP-alpha-D-galactose <=> UDP-glucose. UDP-glucose <=> UDP-alpha-D-galactose (R00291, EC 5.1.3.2). Catalysed by UDP-glucose 4-epimerase: galE (ACI3DN_04610).

Reaction sequence 15 (genes listed for only part of it)
1. Uroporphyrinogen III <=> Precorrin 2. 2 S-Adenosyl-L-methionine + Uroporphyrinogen III <=> 2 S-Adenosyl-L-homocysteine + Precorrin 2 (R03194, EC 2.1.1.107). Catalysed by uroporphyrinogen III methyltransferase / synthase: cobA (ACI3DN_08745).
2. Precorrin 2 <=> Sirohydrochlorin. Reaction R03947.
3. Sirohydrochlorin <=> Cobalt-sirohydrochlorin. Reaction R05807.
4. Cobalt-sirohydrochlorin <=> Cobalt-factor III. Cobalt-sirohydrochlorin + S-Adenosyl-L-methionine <=> Cobalt-factor III + S-Adenosyl-L-homocysteine (R05808, EC 2.1.1.151). Catalysed by precorrin-2/cobalt-factor-2 C20-methyltransferase: cobI (ACI3DN_08680).
5. Cobalt-factor III <=> Cobalt-precorrin 4. S-Adenosyl-L-methionine + Cobalt-factor III + Reduced acceptor <=> S-Adenosyl-L-homocysteine + Cobalt-precorrin 4 + Acceptor (R11580, EC 2.1.1.272). Catalysed by precorrin-3B C17-methyltransferase / cobalt-factor III methyltransferase: cobJ (ACI3DN_08690).
6. Cobalt-precorrin 4 <=> Cobalt-precorrin 5A. Cobalt-precorrin 4 + S-Adenosyl-L-methionine <=> Cobalt-precorrin 5A + S-Adenosyl-L-homocysteine (R05810, EC 2.1.1.271). Catalysed by precorrin-4/cobalt-precorrin-4 C11-methyltransferase: cobM (ACI3DN_08685).
7. Cobalt-precorrin 5A <=> Cobalt-precorrin 5B. Cobalt-precorrin 5A + H2O <=> Cobalt-precorrin 5B + Acetaldehyde (R07772, EC 3.7.1.12). Catalysed by cobalt-precorrin 5A hydrolase: ACI3DN_08640.
8. Cobalt-precorrin 5B <=> Cobalt-precorrin 6. Cobalt-precorrin 5B + S-Adenosyl-L-methionine <=> Cobalt-precorrin 6 + S-Adenosyl-L-homocysteine (R07773, EC 2.1.1.195). Catalysed by cobalt-precorrin-5B (C1)-methyltransferase: cbiD (ACI3DN_08675).
9. Cobalt-precorrin 6 <=> Cobalt-dihydro-precorrin 6. Cobalt-precorrin 6 + NADH + H+ <=> Cobalt-dihydro-precorrin 6 + NAD+ (R05812, EC 1.3.1.106). Catalysed by precorrin-6A/cobalt-precorrin-6A reductase: cobK (ACI3DN_08645).
10. Cobalt-dihydro-precorrin 6 <=> Cobalt-precorrin 7. Cobalt-dihydro-precorrin 6 + S-Adenosyl-L-methionine <=> Cobalt-precorrin 7 + S-Adenosyl-L-homocysteine + CO2 (R07774, EC 2.1.1.196). Catalysed by precorrin-6B C5,15-methyltransferase / cobalt-precorrin-6B C5,C15-methyltransferase: cbiE (ACI3DN_08695).
11. Cobalt-precorrin 7 <=> Cobalt-precorrin 8. Cobalt-precorrin 7 + S-Adenosyl-L-methionine <=> Cobalt-precorrin 8 + S-Adenosyl-L-homocysteine (R07775, EC 2.1.1.289). Catalysed by precorrin-6B C5,15-methyltransferase / cobalt-precorrin-6B C5,C15-methyltransferase: cbiE.
12. Cobalt-precorrin 8 <=> Cobyrinate. Reaction R05814.
13. Cobyrinate <=> Cob(II)yrinate a,c diamide. Reaction R05815.

Reaction sequence 16 (genes listed for only part of it)
1. 5-Phospho-alpha-D-ribose 1-diphosphate <=> 1-(5-Phospho-D-ribosyl)-ATP. 1-(5-Phospho-D-ribosyl)-ATP + Diphosphate <=> ATP + 5-Phospho-alpha-D-ribose 1-diphosphate (R01071, EC 2.4.2.17). Catalysed by ATP phosphoribosyltransferase: hisG (ACI3DN_13815); ATP phosphoribosyltransferase regulatory subunit: hisZ (ACI3DN_13820).
2. 1-(5-Phospho-D-ribosyl)-ATP <=> Phosphoribosyl-AMP. Reaction R04035.
3. Phosphoribosyl-AMP <=> 5-(5-Phospho-D-ribosylaminoformimino)-1-(5-phosphoribosyl)-imidazole-4-carboxamide. Reaction R04037.
4. 5-(5-Phospho-D-ribosylaminoformimino)-1-(5-phosphoribosyl)-imidazole-4-carboxamide <=> N-(5'-Phospho-D-1'-ribulosylformimino)-5-amino-1-(5''-phospho-D-ribosyl)-4-imidazolecarboxamide (R04640, EC 5.3.1.16). Catalysed by phosphoribosylformimino-5-aminoimidazole carboxamide ribotide isomerase: hisA (ACI3DN_18825).
5. N-(5'-Phospho-D-1'-ribulosylformimino)-5-amino-1-(5''-phospho-D-ribosyl)-4-imidazolecarboxamide <=> D-erythro-1-(Imidazol-4-yl)glycerol 3-phosphate. N-(5'-Phospho-D-1'-ribulosylformimino)-5-amino-1-(5''-phospho-D-ribosyl)-4-imidazolecarboxamide + L-Glutamine <=> D-erythro-1-(Imidazol-4-yl)glycerol 3-phosphate + 1-(5'-Phosphoribosyl)-5-amino-4-imidazolecarboxamide + L-Glutamate (R04558, EC 4.3.2.10). Catalysed by imidazole glycerol-phosphate synthase subunit HisF: hisF (ACI3DN_00235), hisIE (ACI3DN_13800); imidazole glycerol-phosphate synthase subunit HisH: hisH (ACI3DN_00240).
6. D-erythro-1-(Imidazol-4-yl)glycerol 3-phosphate <=> 3-(Imidazol-4-yl)-2-oxopropyl phosphate. D-erythro-1-(Imidazol-4-yl)glycerol 3-phosphate <=> 3-(Imidazol-4-yl)-2-oxopropyl phosphate + H2O (R03457, EC 4.2.1.19). Catalysed by imidazoleglycerol-phosphate dehydratase: hisB (ACI3DN_13805).
7. 3-(Imidazol-4-yl)-2-oxopropyl phosphate <=> L-Histidinol phosphate. L-Histidinol phosphate + 2-Oxoglutarate <=> 3-(Imidazol-4-yl)-2-oxopropyl phosphate + L-Glutamate (R03243, EC 2.6.1.9). Catalysed by histidinol-phosphate aminotransferase: hisC (ACI3DN_12345).
8. L-Histidinol phosphate <=> L-Histidinol. Reaction R03013.
9. L-Histidinol <=> L-Histidinal. L-Histidinol + NAD+ <=> L-Histidinal + NADH + H+ (R03012, EC 1.1.1.23). Catalysed by histidinol dehydrogenase: hisD (ACI3DN_13810).
10. L-Histidinal <=> L-Histidine. L-Histidinal + H2O + NAD+ <=> L-Histidine + NADH + H+ (R01163, EC 1.1.1.23). Catalysed by histidinol dehydrogenase: hisD.

Reaction sequence 17 (genes listed for only part of it)
1. D-Glyceraldehyde 3-phosphate + Pyruvate <=> 1-Deoxy-D-xylulose 5-phosphate. Pyruvate + D-Glyceraldehyde 3-phosphate <=> 1-Deoxy-D-xylulose 5-phosphate + CO2 (R05636, EC 2.2.1.7). Catalysed by 1-deoxy-D-xylulose-5-phosphate synthase: dxs (ACI3DN_17760).
2. 1-Deoxy-D-xylulose 5-phosphate <=> 2-C-Methyl-D-erythritol 4-phosphate. Reaction R05688.
3. 2-C-Methyl-D-erythritol 4-phosphate <=> 4-(Cytidine 5'-diphospho)-2-C-methyl-D-erythritol. Reaction R05633.
4. 4-(Cytidine 5'-diphospho)-2-C-methyl-D-erythritol <=> 2-Phospho-4-(cytidine 5'-diphospho)-2-C-methyl-D-erythritol. 4-(Cytidine 5'-diphospho)-2-C-methyl-D-erythritol + ATP <=> 2-Phospho-4-(cytidine 5'-diphospho)-2-C-methyl-D-erythritol + ADP (R05634, EC 2.7.1.148). Catalysed by 4-diphosphocytidyl-2-C-methyl-D-erythritol kinase: ispE (ACI3DN_08035).
5. 2-Phospho-4-(cytidine 5'-diphospho)-2-C-methyl-D-erythritol <=> 2-C-Methyl-D-erythritol 2,4-cyclodiphosphate. 2-Phospho-4-(cytidine 5'-diphospho)-2-C-methyl-D-erythritol <=> 2-C-Methyl-D-erythritol 2,4-cyclodiphosphate + CMP (R05637, EC 4.6.1.12). Catalysed by 2-C-methyl-D-erythritol 2,4-cyclodiphosphate synthase: ispF (ACI3DN_18080).
6. 2-C-Methyl-D-erythritol 2,4-cyclodiphosphate <=> 1-Hydroxy-2-methyl-2-butenyl 4-diphosphate. 2-C-Methyl-D-erythritol 2,4-cyclodiphosphate + 2 Reduced ferredoxin <=> 1-Hydroxy-2-methyl-2-butenyl 4-diphosphate + H2O + 2 Oxidized ferredoxin (R08689, EC 1.17.7.1). Catalysed by (E)-4-hydroxy-3-methylbut-2-enyl-diphosphate synthase: ispG (ACI3DN_12360). Alternatively: 1-Hydroxy-2-methyl-2-butenyl 4-diphosphate + H2O + Oxidized flavodoxin <=> 2-C-Methyl-D-erythritol 2,4-cyclodiphosphate + Reduced flavodoxin (R10859, EC 1.17.7.3). Catalysed by (E)-4-hydroxy-3-methylbut-2-enyl-diphosphate synthase: ispG.
7. 1-Hydroxy-2-methyl-2-butenyl 4-diphosphate <=> Isopentenyl diphosphate. 1-Hydroxy-2-methyl-2-butenyl 4-diphosphate + 2 Reduced ferredoxin + 2 H+ <=> Isopentenyl diphosphate + 2 Oxidized ferredoxin + H2O (R05884, EC 1.17.7.4). Catalysed by 4-hydroxy-3-methylbut-2-en-1-yl diphosphate reductase: ispH (ACI3DN_12665).
8. Isopentenyl diphosphate <=> Dimethylallyl diphosphate. Reaction R01123.

Reaction sequence 18 (genes listed for only part of it)
1. Uroporphyrinogen III <=> Precorrin 2. Reaction R03194 (cobA), as in step 1 of reaction sequence 15.
2. Precorrin 2 <=> Precorrin 3A. S-Adenosyl-L-methionine + Precorrin 2 <=> S-Adenosyl-L-homocysteine + Precorrin 3A + H+ (R03948, EC 2.1.1.130). Catalysed by precorrin-2/cobalt-factor-2 C20-methyltransferase: cobI.
3. Precorrin 3A <=> Precorrin 3B. Reaction R05217.

This pathway is Metabolic pathways - Sellimonas catena.
KEGG pathway scaz01100
Class: Pathway map
